Path2Models BMID000000142226: Phenylalanine metabolism
Organism: Azoarcus sp. KH32C
19 reactions and 40 genes.
The model assigns no subsystems; reactions are grouped by the KEGG pathway of their KEGG reaction, so a group may be only a fragment of its pathway. Arrows are two-way because the pipeline did not curate directions.

1. Phenylpyruvate:oxygen oxidoreductase (hydroxylating,decarboxylating), EC 1.13.11.27
   CO(2) + (2-hydroxyphenyl)acetate <=> keto-phenylpyruvate + dioxygen  (intracellular)
   Genes: AZKH_p0307

2. (2E)-3-(3-hydroxyphenyl)prop-2-enoate,NADH:oxygen oxidoreductase (2-hydroxylating), EC 1.14.13.127
   H(+) + NADH(2-) + 3-coumarate + dioxygen <=> 2,3-dihydroxy-trans-cinnamate + H2O + NAD(+)  (intracellular)
   Genes: AZKH_2696 or AZKH_4363

3. trans-cinnamate,NADH:oxygen oxidoreductase (2,3-hydroxylating), EC 1.14.12.19
   H(+) + NADH(2-) + dioxygen + (2E)-3-phenylprop-2-enoate <=> (2E)-3-(cis-5,6-dihydroxycyclohexa-1,3-dien-1-yl)prop-2-enoate + NAD(+)  (intracellular)
   Genes: AZKH_1938 or AZKH_2784

4. 3-(3-hydroxyphenyl)propanoate,NADH:oxygen oxidoreductase (2-hydroxylating), EC 1.14.13.127
   H2O + NAD(+) + 3-(2,3-dihydroxyphenyl)propanoate <=> H(+) + NADH(2-) + 3-(3-hydroxyphenyl)propanoate + dioxygen  (intracellular)
   Genes: AZKH_2696 or AZKH_4363

5. 3-phenylpropanoate,NADH:oxygen oxidoreductase (2,3-hydroxylating), EC 1.14.12.19
   H(+) + NADH(2-) + 3-phenylpropionate + dioxygen <=> 3-(cis-5,6-dihydroxycyclohexa-1,3-dienyl)propanoate + NAD(+)  (intracellular)
   Genes: AZKH_1938 or AZKH_2784

6. (S)-3-hydroxyacyl-CoA:NAD+ oxidoreductase, EC 1.1.1.157, 1.1.1.35
   H(+) + NADH(2-) + 3-oxoadipyl-CoA(5-) <=> 3-hydroxyadipyl-CoA + NAD(+)  (intracellular)
   Genes: AZKH_0411 or AZKH_1856 or AZKH_2291 or AZKH_2351 or AZKH_3127 or AZKH_3413 or AZKH_4504 or AZKH_p0481 or AZKH_4266

7. (3S)-3-hydroxyacyl-CoA hydro-lyase, EC 4.2.1.17
   H2O + 2,3-didehydroadipoyl-CoA <=> 3-hydroxyadipyl-CoA  (intracellular)
   Genes: AZKH_0739 or AZKH_1857 or AZKH_4506 or AZKH_4266

8. L-phenylalanine:NAD+ oxidoreductase (deaminating), EC 1.4.1.20, 1.4.1.9
   H2O + NAD(+) + L-phenylalanine <=> H(+) + NADH(2-) + NH4(+) + keto-phenylpyruvate  (intracellular)
   Genes: AZKH_0438 or AZKH_0756 or AZKH_2862

9. D-phenylalanine:acceptor oxidoreductase (deaminating), EC 1.4.99.1
   H2O + D-phenylalanine zwitterion + an oxidized electron acceptor <=> NH4(+) + keto-phenylpyruvate + AH2  (intracellular)
   Genes: AZKH_0393 or AZKH_0862 or AZKH_p0006

10. 2-phenylacetamide amidohydrolase, EC 3.5.1.4
   H(+) + H2O + 2-phenylacetamide <=> H(+) + NH4(+) + phenylacetate  (intracellular)
   Genes: AZKH_p0016

11. L-Phenylalanine:oxygen oxidoreductase (deaminating), EC 1.4.3.2
   H2O + dioxygen + L-phenylalanine <=> NH4(+) + keto-phenylpyruvate + hydrogen peroxide  (intracellular)
   Genes: AZKH_0438 or AZKH_0756 or AZKH_2862

12. L-Phenylalanine:2-oxoglutarate aminotransferase, EC 2.6.1.1, 2.6.1.24, 2.6.1.42, 2.6.1.5, 2.6.1.57, 2.6.1.58, 2.6.1.60, 2.6.1.7, 2.6.1.9
   2-oxoglutarate + L-phenylalanine <=> keto-phenylpyruvate + L-glutamate  (intracellular)
   Genes: AZKH_0438 or AZKH_2862 or AZKH_0756

13. D-Phenylalanine:2-oxoglutarate aminotransferase, EC 2.6.1.21
   2-oxoglutarate + D-phenylalanine zwitterion <=> keto-phenylpyruvate + D-glutamate  (intracellular)
   Genes: AZKH_0139

14. L-phenylalanine:pyruvate aminotransferase, EC 2.6.1.58
   pyruvate + L-phenylalanine <=> keto-phenylpyruvate + L-alanine zwitterion  (intracellular)
   Genes: AZKH_0438 or AZKH_0756 or AZKH_2862

15. Phenylacetate:CoA ligase, EC 6.2.1.-, 6.2.1.30
   diphosphate(3-) + AMP + phenylacetyl-CoA(4-) <=> CoA + ATP + phenylacetate  (intracellular)
   Genes: AZKH_0413 or AZKH_2896 or AZKH_3612 or AZKH_4028 or AZKH_p0140

16. phenylacetyl-CoA:oxygen oxidoreductase (1,2-epoxidizing), EC 1.14.13.149
   H2O + 2-(1,2-epoxy-1,2-dihydrophenyl)acetyl-CoA + NADP(+) <=> H(+) + dioxygen + phenylacetyl-CoA(4-) + NADPH  (intracellular)
   Genes: AZKH_0414 or AZKH_0415 or AZKH_0416 or AZKH_0417 or AZKH_0418

17. N-Benzoylglycine amidohydrolase, EC 3.5.1.32
   benzoate + glycine <=> N-benzoylglycine + H2O  (intracellular)
   Genes: AZKH_2878 or AZKH_p0013

18. 2-(1,2-epoxy-1,2-dihydrophenyl)acetyl-CoA isomerase, EC 5.3.3.18
   oxepin-CoA <=> 2-(1,2-epoxy-1,2-dihydrophenyl)acetyl-CoA  (intracellular)
   Genes: AZKH_0410 or AZKH_2285 or AZKH_2344

19. R09839
   CoA + 3-oxo-5,6-dehydrosuberyl-CoA <=> acetyl-CoA(4-) + 2,3-didehydroadipoyl-CoA  (intracellular)
   Genes: AZKH_0410 or AZKH_2285 or AZKH_2344